A KEGG organism pathway
Organism: Brevundimonas sp. NIBR11 (Prokaryotes > Bacteria > Alphaproteobacteria > Brevundimonas)
Projected from a reference pathway through KEGG orthologs, so not all of it need apply to this organism.
Only part of this genome's gene assignments is listed here.

Reaction sequence 1:
Step 1: D-Fructose 6-phosphate => D-Glucosamine 6-phosphate. L-Glutamine + D-Fructose 6-phosphate <=> L-Glutamate + D-Glucosamine 6-phosphate (R00768, EC 2.6.1.16). Catalysed by glutamine---fructose-6-phosphate transaminase (isomerizing): nodM (KKHFBJBL_02940).
Step 2: D-Glucosamine 6-phosphate <=> alpha-D-Glucosamine 1-phosphate. alpha-D-Glucosamine 1-phosphate <=> D-Glucosamine 6-phosphate (R02060, EC 5.4.2.10). Catalysed by phosphoglucosamine mutase: glmM (KKHFBJBL_02941).
Step 3: alpha-D-Glucosamine 1-phosphate => N-Acetyl-alpha-D-glucosamine 1-phosphate. Acetyl-CoA + alpha-D-Glucosamine 1-phosphate <=> CoA + N-Acetyl-alpha-D-glucosamine 1-phosphate (R05332, EC 2.3.1.157). Catalysed by bifunctional UDP-N-acetylglucosamine pyrophosphorylase / glucosamine-1-phosphate N-acetyltransferase: glmU (KKHFBJBL_01020).
Step 4: N-Acetyl-alpha-D-glucosamine 1-phosphate => UDP-N-acetyl-alpha-D-glucosamine. UTP + N-Acetyl-alpha-D-glucosamine 1-phosphate <=> Diphosphate + UDP-N-acetyl-alpha-D-glucosamine (R00416, EC 2.7.7.23). Catalysed by bifunctional UDP-N-acetylglucosamine pyrophosphorylase / glucosamine-1-phosphate N-acetyltransferase: glmU.
Step 5: UDP-N-acetyl-alpha-D-glucosamine => UDP-N-acetyl-3-(1-carboxyvinyl)-D-glucosamine. Phosphoenolpyruvate + UDP-N-acetyl-alpha-D-glucosamine <=> UDP-N-acetyl-3-(1-carboxyvinyl)-D-glucosamine + Orthophosphate (R00660, EC 2.5.1.7). Catalysed by UDP-N-acetylglucosamine 1-carboxyvinyltransferase: murA (KKHFBJBL_00872).
Step 6: UDP-N-acetyl-3-(1-carboxyvinyl)-D-glucosamine => UDP-N-acetylmuramate. UDP-N-acetylmuramate + NAD+ <=> UDP-N-acetyl-3-(1-carboxyvinyl)-D-glucosamine + NADH + H+ (R03191, EC 1.3.1.98). Catalysed by UDP-N-acetylmuramate dehydrogenase: murB (KKHFBJBL_01984). Alternatively: UDP-N-acetylmuramate + NADP+ <=> UDP-N-acetyl-3-(1-carboxyvinyl)-D-glucosamine + NADPH + H+ (R03192, EC 1.3.1.98). Catalysed by UDP-N-acetylmuramate dehydrogenase: murB.

Reaction sequence 2:
Step 1: alpha-D-Glucose => alpha-D-Glucose 6-phosphate. ATP + alpha-D-Glucose <=> ADP + alpha-D-Glucose 6-phosphate (R01786, EC 2.7.1.2). Catalysed by glucokinase: glk (KKHFBJBL_02329).
Step 2: alpha-D-Glucose 6-phosphate <=> D-Glucose 1-phosphate. D-Glucose 1-phosphate <=> alpha-D-Glucose 6-phosphate (R00959, EC 5.4.2.2). Catalysed by phosphomannomutase / phosphoglucomutase: algC (KKHFBJBL_02947).
Step 3: D-Glucose 1-phosphate <=> UDP-glucose. UTP + D-Glucose 1-phosphate <=> Diphosphate + UDP-glucose (R00289, EC 2.7.7.9). Catalysed by UTP--glucose-1-phosphate uridylyltransferase: gtaB (KKHFBJBL_02938).

Reaction sequence 3:
Step 1: UDP-glucose => UDP-glucuronate. UDP-glucose + H2O + 2 NAD+ <=> UDP-glucuronate + 2 NADH + 2 H+ (R00286, EC 1.1.1.22). Catalysed by UDPglucose 6-dehydrogenase: rkpK (KKHFBJBL_02226).
Step 2: UDP-glucuronate <=> UDP-D-galacturonate (R01385, EC 5.1.3.6). Catalysed by UDP-glucuronate 4-epimerase: wbgU (KKHFBJBL_02225).

Further reactions:
* N-Acetylmuramate => N-Acetylmuramic acid alpha-1-phosphate. N-Acetylmuramate + ATP <=> N-Acetylmuramic acid alpha-1-phosphate + ADP (R11024, EC 2.7.1.221). Catalysed by N-acetylmuramate 1-kinase: amgK (KKHFBJBL_00182).
* UDP-D-xylose <=> UDP-L-arabinose. UDP-L-arabinose <=> UDP-D-xylose (R01473, EC 5.1.3.5). Catalysed by UDP-arabinose 4-epimerase: galE_1 (KKHFBJBL_00723).
* D-Mannose 6-phosphate <=> D-Mannose 1-phosphate (R01818, EC 5.4.2.8). Catalysed by phosphomannomutase / phosphoglucomutase: algC.
* UDP-glucose <=> UDP-alpha-D-galactose (R00291, EC 5.1.3.2). Catalysed by UDP-glucose 4-epimerase: galE_2 (KKHFBJBL_02085).
* N-Acetyl-D-glucosamine => N-Acetyl-alpha-D-glucosamine 1-phosphate. N-Acetyl-D-glucosamine + ATP <=> N-Acetyl-alpha-D-glucosamine 1-phosphate + ADP (R08968, EC 2.7.1.162, 2.7.1.-). Catalysed by N-acetylmuramate 1-kinase: amgK.
* Chitobiose => N-Acetyl-D-glucosamine. Chitobiose + H2O <=> 2 N-Acetyl-D-glucosamine (R00022, EC 3.2.1.52). Catalysed by beta-N-acetylhexosaminidase: nagZ_2 (KKHFBJBL_02206).
* alpha-D-Glucose 6-phosphate <=> beta-D-Fructose 6-phosphate (R02740, EC 5.3.1.9). Catalysed by glucose-6-phosphate isomerase: pgi (KKHFBJBL_02965).
* alpha-D-Glucose 6-phosphate <=> D-Fructose 6-phosphate (R13199, EC 5.3.1.9). Catalysed by glucose-6-phosphate isomerase: pgi.
* D-Glucose 1-phosphate => dTDP-glucose. dTTP + D-Glucose 1-phosphate <=> Diphosphate + dTDP-glucose (R02328, EC 2.7.7.24). Catalysed by glucose-1-phosphate thymidylyltransferase: rfbA (KKHFBJBL_02531).
* D-Mannose => D-Mannose 6-phosphate. Protein N(pi)-phospho-L-histidine + D-Mannose <=> Protein histidine + D-Mannose 6-phosphate (R02630, EC 2.7.1.191). Catalysed by mannose PTS system EIIA component: manX (KKHFBJBL_02773).
* D-Fructose => D-Fructose 6-phosphate. ATP + D-Fructose <=> ADP + D-Fructose 6-phosphate (R00760, EC 2.7.1.4). Catalysed by fructokinase: mak (KKHFBJBL_00545).

Name of this pathway: Amino sugar and nucleotide sugar metabolism - Brevundimonas sp. NIBR11
KEGG pathway bren00520
Class: Metabolism > Glycan biosynthesis and metabolism

Modules complete in this genome:
* UDP-Glc biosynthesis, Glc => UDP-Glc (M00549)
* UDP-GlcNAc biosynthesis, prokaryotes, Fru-6P => UDP-GlcNAc (M00909)
* UDP-MurNAc biosynthesis, Fru-6P => UDP-MurNAc (M00995)
* UDP-GlcA/GalA biosynthesis, UDP-Glc => UDP-GlcA => UDP-GalA (M00999)
* UDP-Galf biosynthesis, UDP-Glc => UDP-Galf (M01004)
